modelPP_PHO (edkerk/pcSecYeastSpecies): Reactions with no subsystem (part 26 of 129)
Organism: Komagataella phaffii GS115
18092 reactions and 849 genes.

4326. PAS_chr1-1_0354_COPII_TransM_ERGL1B_sec_Sec12p_Sar1p_Sec23p_Sec24p_Bet1p_Bos1p_complex Pre budding complex forming for soluble proteins (PAS_chr1-1_0354_COPII_TransM_ERGL1B_sec_Sec12p_Sar1p_Sec23p_Sec24p_Bet1p_Bos1p_complex)
   H2O + GTP + PAS_chr1-1_0354 => Phosphate + H+ + GDP + PAS_chr1-1_0354_COP_coated  (endoplasmic reticulum)

4327. PAS_chr1-1_0354_COPII_TransM_ERGL1B_sec_Sec12p_Sar1p_Shl23p_Lst1p_Bet1p_Bos1p_complex Pre budding complex forming for soluble proteins (PAS_chr1-1_0354_COPII_TransM_ERGL1B_sec_Sec12p_Sar1p_Shl23p_Lst1p_Bet1p_Bos1p_complex)
   H2O + GTP + PAS_chr1-1_0354 => Phosphate + H+ + GDP + PAS_chr1-1_0354_COP_coated  (endoplasmic reticulum)

4328. PAS_chr1-1_0354 Mature (PAS_chr1-1_0354_Mature)
   PAS_chr1-1_0354 => PAS_chr1-1_0354_mature  (Golgi)

4329. PAS chr1-1 0358 ERAD misfold sec Kar2p complex (PAS_chr1-1_0358_misfold_ERAD_sec_Kar2p_complex)
   10 ATP + 10 H2O + PAS_chr1-1_0358 => 10 ADP + 10 Phosphate + 10 H+ + PAS_chr1-1_0358_misf  (endoplasmic reticulum)

4330. PAS_chr1-1_0358_ERAD2B
   PAS_chr1-1_0358_misf => PAS_chr1-1_0358_misf_G1  (endoplasmic reticulum)

4331. PAS_chr1-1_0358_ER no real function3 (PAS_chr1-1_0358_ERAD3B)
   PAS_chr1-1_0358_misf_G1 => PAS_chr1-1_0358_misf_G2  (endoplasmic reticulum)

4332. PAS_chr1-1_0358_ER no real function4 (PAS_chr1-1_0358_ERAD4B)
   PAS_chr1-1_0358_misf_G2 => PAS_chr1-1_0358_misf_G3  (endoplasmic reticulum)

4333. PAS chr1-1 0358 GPImisfoldII (PAS_chr1-1_0358_ERAD5B)
   PAS_chr1-1_0358_misf_G3 => PAS_chr1-1_0358_misf_G4  (endoplasmic reticulum)

4334. PAS chr1-1 0358 sec Ubc6p Ubc7p Hrd1p Hrd3p Der1p complex (PAS_chr1-1_0358_ERADM_sec_Ubc6p_Ubc7p_Hrd1p_Hrd3p_Der1p_complex)
   PAS_chr1-1_0358_misf_G4 => PAS_chr1-1_0358_misf_G5  (endoplasmic reticulum)

4335. PAS_chr1-1_0358_ERADM2_sec_Ubc6p_Ubc7p_Doa10p_complex
   PAS_chr1-1_0358_misf_G4 => PAS_chr1-1_0358_misf_G5  (endoplasmic reticulum)

4336. PAS_chr1-1_0358_cycle_accumulation
   PAS_chr1-1_0358_misf => PAS_chr1-1_0358_misf2  (endoplasmic reticulum)

4337. PAS chr1-1 0358 cycle accumulation sec acc kar2p complex (PAS_chr1-1_0358_cycle_accumulation_sec_acc_Kar2p_complex)
   100 ATP + 100 H2O + PAS_chr1-1_0358_misf2 => 100 ADP + 100 Phosphate + 100 H+ + PAS_chr1-1_0358_misfolding_acc  (endoplasmic reticulum)

4338. PAS chr1-1 0358 ERAD sec Dsk2p Rad23p Uba1p complex (PAS_chr1-1_0358_ERAD7C_sec_Dsk2p_Rad23p_Uba1p_complex)
   PAS_chr1-1_0358_misf_G6 => PAS_chr1-1_0358_misfolding  (cytoplasm)

4339. PAS_chr1-1_0358_degradation_misfolding_c
   PAS_chr1-1_0358_misfolding => PAS_chr1-1_0358_subunit  (cytoplasm)

4340. r_PAS_chr1-1_0358_subunit_degradation
   496 H2O + 496 ATP + PAS_chr1-1_0358_subunit => 496 H+ + 496 Phosphate + 13 L-Glutamine + 19 L-Glutamate + 496 ADP + 12 L-Methionine + 33 L-Serine + 17 L-Alanine + 12 L-Aspartate + 17 Glycine + 13 L-Asparagine + 15 L-Arginine + 12 L-Tryptophan + 31 L-Phenylalanine + 24 L-Lysine + 25 L-Tyrosine + 18 L-Threonine + 4 L-Cysteine + 45 L-Leucine + 11 L-Histidine + 23 L-Valine + 15 L-Proline + 24 L-Isoleucine  (cytoplasm)

4341. PAS_chr1-1_0358_COPII_TransM_ERGL1B_sec_Sec12p_Sar1p_Sec23p_Sec24p_Bet1p_Bos1p_complex Pre budding complex forming for soluble proteins (PAS_chr1-1_0358_COPII_TransM_ERGL1B_sec_Sec12p_Sar1p_Sec23p_Sec24p_Bet1p_Bos1p_complex)
   H2O + GTP + PAS_chr1-1_0358 => Phosphate + H+ + GDP + PAS_chr1-1_0358_COP_coated  (endoplasmic reticulum)

4342. PAS_chr1-1_0358_COPII_TransM_ERGL1B_sec_Sec12p_Sar1p_Shl23p_Lst1p_Bet1p_Bos1p_complex Pre budding complex forming for soluble proteins (PAS_chr1-1_0358_COPII_TransM_ERGL1B_sec_Sec12p_Sar1p_Shl23p_Lst1p_Bet1p_Bos1p_complex)
   H2O + GTP + PAS_chr1-1_0358 => Phosphate + H+ + GDP + PAS_chr1-1_0358_COP_coated  (endoplasmic reticulum)

4343. PAS_chr1-1_0358 Mature (PAS_chr1-1_0358_Mature)
   PAS_chr1-1_0358 => PAS_chr1-1_0358_mature  (Golgi)

4344. PAS chr1-1 0391 ERAD misfold sec Kar2p complex (PAS_chr1-1_0391_misfold_ERAD_sec_Kar2p_complex)
   17 ATP + 17 H2O + PAS_chr1-1_0391 => 17 ADP + 17 Phosphate + 17 H+ + PAS_chr1-1_0391_misf  (endoplasmic reticulum)

4345. PAS_chr1-1_0391_ERAD2B
   PAS_chr1-1_0391_misf => PAS_chr1-1_0391_misf_G1  (endoplasmic reticulum)

4346. PAS_chr1-1_0391_ER no real function3 (PAS_chr1-1_0391_ERAD3B)
   PAS_chr1-1_0391_misf_G1 => PAS_chr1-1_0391_misf_G2  (endoplasmic reticulum)

4347. PAS_chr1-1_0391_ER no real function4 (PAS_chr1-1_0391_ERAD4B)
   PAS_chr1-1_0391_misf_G2 => PAS_chr1-1_0391_misf_G3  (endoplasmic reticulum)

4348. PAS chr1-1 0391 GPImisfoldII (PAS_chr1-1_0391_ERAD5B)
   PAS_chr1-1_0391_misf_G3 => PAS_chr1-1_0391_misf_G4  (endoplasmic reticulum)

4349. PAS_chr1-1_0391_Survaliancecplx formation of misfoled protein_Yos9p_Hrd3p_Hrd1p_Usa1p_Der1p (PAS_chr1-1_0391_ERADL_sec_Ubc6p_Ubc7p_Yos9p_Hrd1p_Hrd3p_Der1p_Usa1p_complex)
   PAS_chr1-1_0391_misf_G4 => PAS_chr1-1_0391_misf_G5  (endoplasmic reticulum)

4350. PAS_chr1-1_0391_cycle_accumulation
   PAS_chr1-1_0391_misf => PAS_chr1-1_0391_misf2  (endoplasmic reticulum)

4351. PAS chr1-1 0391 cycle accumulation sec acc kar2p complex (PAS_chr1-1_0391_cycle_accumulation_sec_acc_Kar2p_complex)
   170 ATP + 170 H2O + PAS_chr1-1_0391_misf2 => 170 ADP + 170 Phosphate + 170 H+ + PAS_chr1-1_0391_misfolding_acc  (endoplasmic reticulum)

4352. PAS chr1-1 0391 ERAD sec Dsk2p Rad23p Uba1p complex (PAS_chr1-1_0391_ERAD7C_sec_Dsk2p_Rad23p_Uba1p_complex)
   PAS_chr1-1_0391_misf_G6 => PAS_chr1-1_0391_misfolding  (cytoplasm)

4353. PAS_chr1-1_0391_degradation_misfolding_c
   PAS_chr1-1_0391_misfolding => PAS_chr1-1_0391_subunit  (cytoplasm)

4354. r_PAS_chr1-1_0391_subunit_degradation
   856 H2O + 856 ATP + PAS_chr1-1_0391_subunit => 856 H+ + 856 Phosphate + 24 L-Glutamine + 46 L-Glutamate + 856 ADP + 12 L-Methionine + 39 L-Serine + 48 L-Alanine + 48 L-Aspartate + 32 Glycine + 26 L-Asparagine + 28 L-Arginine + 12 L-Tryptophan + 28 L-Phenylalanine + 61 L-Lysine + 20 L-Tyrosine + 37 L-Threonine + 12 L-Cysteine + 53 L-Leucine + 10 L-Histidine + 47 L-Valine + 36 L-Proline + 41 L-Isoleucine  (cytoplasm)

4355. PAS_chr1-1_0391_s_COPII_normal_ERGL1A_sec_Sec12p_Sar1p_Sec23p_Sec24p_Erv29p_Bet1p_Bos1p_complex Pre budding complex forming for soluble proteins (PAS_chr1-1_0391_COPII_normal_ERGL1A_sec_Sec12p_Sar1p_Sec23p_Sec24p_Erv29p_Bet1p_Bos1p_complex)
   H2O + GTP + PAS_chr1-1_0391 => Phosphate + H+ + GDP + PAS_chr1-1_0391_COP_coated  (endoplasmic reticulum)

4356. PAS_chr1-1_0391_s_COPII_normal_ERGL1A_sec_Sec12p_Sar1p_Shl23p_Lst1p_Erv29p_Bet1p_Bos1p_complex Pre budding complex forming for soluble proteins (PAS_chr1-1_0391_COPII_normal_ERGL1A_sec_Sec12p_Sar1p_Shl23p_Lst1p_Erv29p_Bet1p_Bos1p_complex)
   H2O + GTP + PAS_chr1-1_0391 => Phosphate + H+ + GDP + PAS_chr1-1_0391_COP_coated  (endoplasmic reticulum)

4357. PAS_chr1-1_0391 Mature (PAS_chr1-1_0391_Mature)
   PAS_chr1-1_0391 => PAS_chr1-1_0391_mature  (Golgi)

4358. PAS_chr1-1_0392 folding into m (PAS_chr1-1_0392_folding_m)
   PAS_chr1-1_0392_peptide => PAS_chr1-1_0392_folding  (mitochondrion)

4359. PAS_chr1-1_0392 Misfolding (PAS_chr1-1_0392_misfold_m)
   PAS_chr1-1_0392_folding => PAS_chr1-1_0392_misfolding  (mitochondrion)

4360. PAS_chr1-1_0392 Misfolding (PAS_chr1-1_0392_degradation_misfolding_m)
   PAS_chr1-1_0392_misfolding => PAS_chr1-1_0392_subunit  (mitochondrion)

4361. PAS chr1-1 0393 ERAD misfold sec Kar2p complex (PAS_chr1-1_0393_misfold_ERAD_sec_Kar2p_complex)
   24 ATP + 24 H2O + PAS_chr1-1_0393 => 24 ADP + 24 Phosphate + 24 H+ + PAS_chr1-1_0393_misf  (endoplasmic reticulum)

4362. PAS_chr1-1_0393_ERAD2B
   PAS_chr1-1_0393_misf => PAS_chr1-1_0393_misf_G1  (endoplasmic reticulum)

4363. PAS_chr1-1_0393_ER no real function3 (PAS_chr1-1_0393_ERAD3B)
   PAS_chr1-1_0393_misf_G1 => PAS_chr1-1_0393_misf_G2  (endoplasmic reticulum)

4364. PAS_chr1-1_0393_ER no real function4 (PAS_chr1-1_0393_ERAD4B)
   PAS_chr1-1_0393_misf_G2 => PAS_chr1-1_0393_misf_G3  (endoplasmic reticulum)

4365. PAS chr1-1 0393 GPImisfoldII (PAS_chr1-1_0393_ERAD5B)
   PAS_chr1-1_0393_misf_G3 => PAS_chr1-1_0393_misf_G4  (endoplasmic reticulum)

4366. PAS_chr1-1_0393_Survaliancecplx formation of misfoled protein_Yos9p_Hrd3p_Hrd1p_Usa1p_Der1p (PAS_chr1-1_0393_ERADL_sec_Ubc6p_Ubc7p_Yos9p_Hrd1p_Hrd3p_Der1p_Usa1p_complex)
   PAS_chr1-1_0393_misf_G4 => PAS_chr1-1_0393_misf_G5  (endoplasmic reticulum)

4367. PAS_chr1-1_0393_cycle_accumulation
   PAS_chr1-1_0393_misf => PAS_chr1-1_0393_misf2  (endoplasmic reticulum)

4368. PAS chr1-1 0393 cycle accumulation sec acc kar2p complex (PAS_chr1-1_0393_cycle_accumulation_sec_acc_Kar2p_complex)
   240 ATP + 240 H2O + PAS_chr1-1_0393_misf2 => 240 ADP + 240 Phosphate + 240 H+ + PAS_chr1-1_0393_misfolding_acc  (endoplasmic reticulum)

4369. PAS chr1-1 0393 ERAD sec Dsk2p Rad23p Uba1p complex (PAS_chr1-1_0393_ERAD7C_sec_Dsk2p_Rad23p_Uba1p_complex)
   PAS_chr1-1_0393_misf_G6 => PAS_chr1-1_0393_misfolding  (cytoplasm)

4370. PAS_chr1-1_0393_degradation_misfolding_c
   PAS_chr1-1_0393_misfolding => PAS_chr1-1_0393_subunit  (cytoplasm)

4371. r_PAS_chr1-1_0393_subunit_degradation
   1211 H2O + 1211 ATP + PAS_chr1-1_0393_subunit => 1211 H+ + 1211 Phosphate + 32 L-Glutamine + 70 L-Glutamate + 1211 ADP + 23 L-Methionine + 61 L-Serine + 50 L-Alanine + 51 L-Aspartate + 48 Glycine + 52 L-Asparagine + 41 L-Arginine + 13 L-Tryptophan + 62 L-Phenylalanine + 55 L-Lysine + 49 L-Tyrosine + 41 L-Threonine + 13 L-Cysteine + 84 L-Leucine + 19 L-Histidine + 66 L-Valine + 38 L-Proline + 65 L-Isoleucine  (cytoplasm)

4372. PAS_chr1-1_0393_COPII_TransM_ERGL1B_sec_Sec12p_Sar1p_Sec23p_Sec24p_Bet1p_Bos1p_complex Pre budding complex forming for soluble proteins (PAS_chr1-1_0393_COPII_TransM_ERGL1B_sec_Sec12p_Sar1p_Sec23p_Sec24p_Bet1p_Bos1p_complex)
   H2O + GTP + PAS_chr1-1_0393 => Phosphate + H+ + GDP + PAS_chr1-1_0393_COP_coated  (endoplasmic reticulum)

4373. PAS_chr1-1_0393_COPII_TransM_ERGL1B_sec_Sec12p_Sar1p_Shl23p_Lst1p_Bet1p_Bos1p_complex Pre budding complex forming for soluble proteins (PAS_chr1-1_0393_COPII_TransM_ERGL1B_sec_Sec12p_Sar1p_Shl23p_Lst1p_Bet1p_Bos1p_complex)
   H2O + GTP + PAS_chr1-1_0393 => Phosphate + H+ + GDP + PAS_chr1-1_0393_COP_coated  (endoplasmic reticulum)

4374. PAS_chr1-1_0393 Mature (PAS_chr1-1_0393_Mature)
   PAS_chr1-1_0393 => PAS_chr1-1_0393_mature  (Golgi)

4375. PAS_chr1-1_0395_degradation_misfolding_c
   PAS_chr1-1_0395_misfolding => PAS_chr1-1_0395_subunit  (cytoplasm)

4376. r_PAS_chr1-1_0395_subunit_degradation
   826 H2O + 826 ATP + PAS_chr1-1_0395_subunit => 826 H+ + 826 Phosphate + 14 L-Glutamine + 44 L-Glutamate + 826 ADP + 12 L-Methionine + 58 L-Serine + 17 L-Alanine + 50 L-Aspartate + 37 Glycine + 43 L-Asparagine + 17 L-Arginine + 16 L-Tryptophan + 32 L-Phenylalanine + 31 L-Lysine + 19 L-Tyrosine + 37 L-Threonine + L-Cysteine + 58 L-Leucine + 18 L-Histidine + 42 L-Valine + 41 L-Proline + 50 L-Isoleucine  (cytoplasm)

4377. PAS chr1-1 0395 M8 GLNG Golgi N linked glycosylation I sec Och1p complex (PAS_chr1-1_0395_GLNG_Golgi_N_linked_glycosylation_I_sec_Och1p_complex)
   GDP-D-mannose + PAS_chr1-1_0395_M8 => GDP + PAS_chr1-1_0395_M8_GNG_G1  (Golgi)

4378. PAS chr1-1 0395 M8 GLNG Golgi N linked glycosylation II sec MPOLI complex (PAS_chr1-1_0395_GLNG_Golgi_N_linked_glycosylation_II_sec_MPOLI_complex)
   1.8 GDP-D-mannose + PAS_chr1-1_0395_M8_GNG_G1 => 1.8 GDP + PAS_chr1-1_0395_M8_GNG_G2  (Golgi)

4379. PAS chr1-1 0395 M8 GLNG Golgi N linked glycosylation III sec MPoLII complex (PAS_chr1-1_0395_GLNG_Golgi_N_linked_glycosylation_III_sec_MPoLII_complex)
   6 GDP-D-mannose + PAS_chr1-1_0395_M8_GNG_G2 => 6 GDP + PAS_chr1-1_0395_M8_GNG_G3  (Golgi)

4380. PAS chr1-1 0395 M8 GLNG Golgi N linked glycosylation II sec Mnn2pA complex (PAS_chr1-1_0395_GLNG_Golgi_N_linked_glycosylation_II_sec_Mnn2pA_complex)
   0.2 GDP-D-mannose + PAS_chr1-1_0395_M8_GNG_G3 => 0.2 GDP + PAS_chr1-1_0395_M8_GNG_G4  (Golgi)

4381. PAS_chr1-1_0395_M8_GNG_G4 Mature (PAS_chr1-1_0395_Mature)
   PAS_chr1-1_0395_M8_GNG_G4 => PAS_chr1-1_0395_M8_GNG_G4_mature  (Golgi)

4382. PAS chr1-1 0395 M8 GLNG Golgi N linked glycosylation II sec Mnn2pB complex (PAS_chr1-1_0395_GLNG_Golgi_N_linked_glycosylation_II_sec_Mnn2pB_complex)
   0.2 GDP-D-mannose + PAS_chr1-1_0395_M8_GNG_G3 => 0.2 GDP + PAS_chr1-1_0395_M8_GNG_G4  (Golgi)

4383. PAS chr1-1 0395 M8 GLNG Golgi N linked glycosylation II sec Mnn2pC complex (PAS_chr1-1_0395_GLNG_Golgi_N_linked_glycosylation_II_sec_Mnn2pC_complex)
   0.2 GDP-D-mannose + PAS_chr1-1_0395_M8_GNG_G3 => 0.2 GDP + PAS_chr1-1_0395_M8_GNG_G4  (Golgi)

4384. PAS chr1-1 0401 ERAD misfold sec Kar2p complex (PAS_chr1-1_0401_misfold_ERAD_sec_Kar2p_complex)
   7 ATP + 7 H2O + PAS_chr1-1_0401 => 7 ADP + 7 Phosphate + 7 H+ + PAS_chr1-1_0401_misf  (endoplasmic reticulum)

4385. PAS_chr1-1_0401_ERAD2B
   PAS_chr1-1_0401_misf => PAS_chr1-1_0401_misf_G1  (endoplasmic reticulum)

4386. PAS_chr1-1_0401_ER no real function3 (PAS_chr1-1_0401_ERAD3B)
   PAS_chr1-1_0401_misf_G1 => PAS_chr1-1_0401_misf_G2  (endoplasmic reticulum)

4387. PAS_chr1-1_0401_ER no real function4 (PAS_chr1-1_0401_ERAD4B)
   PAS_chr1-1_0401_misf_G2 => PAS_chr1-1_0401_misf_G3  (endoplasmic reticulum)

4388. PAS chr1-1 0401 GPImisfoldII (PAS_chr1-1_0401_ERAD5B)
   PAS_chr1-1_0401_misf_G3 => PAS_chr1-1_0401_misf_G4  (endoplasmic reticulum)

4389. PAS_chr1-1_0401_Survaliancecplx formation of misfoled protein_Yos9p_Hrd3p_Hrd1p_Usa1p_Der1p (PAS_chr1-1_0401_ERADL_sec_Ubc6p_Ubc7p_Yos9p_Hrd1p_Hrd3p_Der1p_Usa1p_complex)
   PAS_chr1-1_0401_misf_G4 => PAS_chr1-1_0401_misf_G5  (endoplasmic reticulum)

4390. PAS_chr1-1_0401_cycle_accumulation
   PAS_chr1-1_0401_misf => PAS_chr1-1_0401_misf2  (endoplasmic reticulum)

4391. PAS chr1-1 0401 cycle accumulation sec acc kar2p complex (PAS_chr1-1_0401_cycle_accumulation_sec_acc_Kar2p_complex)
   70 ATP + 70 H2O + PAS_chr1-1_0401_misf2 => 70 ADP + 70 Phosphate + 70 H+ + PAS_chr1-1_0401_misfolding_acc  (endoplasmic reticulum)

4392. PAS chr1-1 0401 ERAD sec Dsk2p Rad23p Uba1p complex (PAS_chr1-1_0401_ERAD7C_sec_Dsk2p_Rad23p_Uba1p_complex)
   PAS_chr1-1_0401_misf_G6 => PAS_chr1-1_0401_misfolding  (cytoplasm)

4393. PAS_chr1-1_0401_degradation_misfolding_c
   PAS_chr1-1_0401_misfolding => PAS_chr1-1_0401_subunit  (cytoplasm)

4394. r_PAS_chr1-1_0401_subunit_degradation
   357 H2O + 357 ATP + PAS_chr1-1_0401_subunit => 357 H+ + 357 Phosphate + 6 L-Glutamine + 7 L-Glutamate + 357 ADP + 12 L-Methionine + 13 L-Serine + 23 L-Alanine + 12 L-Aspartate + 23 Glycine + 7 L-Asparagine + 15 L-Arginine + 6 L-Tryptophan + 22 L-Phenylalanine + 17 L-Lysine + 13 L-Tyrosine + 19 L-Threonine + 4 L-Cysteine + 27 L-Leucine + 4 L-Histidine + 18 L-Valine + 15 L-Proline + 13 L-Isoleucine  (cytoplasm)

4395. PAS_chr1-1_0401_COPII_TransM_ERGL1B_sec_Sec12p_Sar1p_Sec23p_Sec24p_Bet1p_Bos1p_complex Pre budding complex forming for soluble proteins (PAS_chr1-1_0401_COPII_TransM_ERGL1B_sec_Sec12p_Sar1p_Sec23p_Sec24p_Bet1p_Bos1p_complex)
   H2O + GTP + PAS_chr1-1_0401 => Phosphate + H+ + GDP + PAS_chr1-1_0401_COP_coated  (endoplasmic reticulum)

4396. PAS_chr1-1_0401_COPII_TransM_ERGL1B_sec_Sec12p_Sar1p_Shl23p_Lst1p_Bet1p_Bos1p_complex Pre budding complex forming for soluble proteins (PAS_chr1-1_0401_COPII_TransM_ERGL1B_sec_Sec12p_Sar1p_Shl23p_Lst1p_Bet1p_Bos1p_complex)
   H2O + GTP + PAS_chr1-1_0401 => Phosphate + H+ + GDP + PAS_chr1-1_0401_COP_coated  (endoplasmic reticulum)

4397. PAS_chr1-1_0401 Mature (PAS_chr1-1_0401_Mature)
   PAS_chr1-1_0401 => PAS_chr1-1_0401_mature  (Golgi)

4398. PAS chr1-1 0411 ERAD misfold sec Kar2p complex (PAS_chr1-1_0411_misfold_ERAD_sec_Kar2p_complex)
   11 ATP + 11 H2O + PAS_chr1-1_0411 => 11 ADP + 11 Phosphate + 11 H+ + PAS_chr1-1_0411_misf  (endoplasmic reticulum)

4399. PAS_chr1-1_0411_ERAD2B
   PAS_chr1-1_0411_misf => PAS_chr1-1_0411_misf_G1  (endoplasmic reticulum)

4400. PAS_chr1-1_0411_ER no real function3 (PAS_chr1-1_0411_ERAD3B)
   PAS_chr1-1_0411_misf_G1 => PAS_chr1-1_0411_misf_G2  (endoplasmic reticulum)

4401. PAS_chr1-1_0411_ER no real function4 (PAS_chr1-1_0411_ERAD4B)
   PAS_chr1-1_0411_misf_G2 => PAS_chr1-1_0411_misf_G3  (endoplasmic reticulum)

4402. PAS chr1-1 0411 GPImisfoldII (PAS_chr1-1_0411_ERAD5B)
   PAS_chr1-1_0411_misf_G3 => PAS_chr1-1_0411_misf_G4  (endoplasmic reticulum)

4403. PAS chr1-1 0411 sec Ubc6p Ubc7p Hrd1p Hrd3p Der1p complex (PAS_chr1-1_0411_ERADM_sec_Ubc6p_Ubc7p_Hrd1p_Hrd3p_Der1p_complex)
   PAS_chr1-1_0411_misf_G4 => PAS_chr1-1_0411_misf_G5  (endoplasmic reticulum)

4404. PAS_chr1-1_0411_ERADM2_sec_Ubc6p_Ubc7p_Doa10p_complex
   PAS_chr1-1_0411_misf_G4 => PAS_chr1-1_0411_misf_G5  (endoplasmic reticulum)

4405. PAS_chr1-1_0411_cycle_accumulation
   PAS_chr1-1_0411_misf => PAS_chr1-1_0411_misf2  (endoplasmic reticulum)

4406. PAS chr1-1 0411 cycle accumulation sec acc kar2p complex (PAS_chr1-1_0411_cycle_accumulation_sec_acc_Kar2p_complex)
   110 ATP + 110 H2O + PAS_chr1-1_0411_misf2 => 110 ADP + 110 Phosphate + 110 H+ + PAS_chr1-1_0411_misfolding_acc  (endoplasmic reticulum)

4407. PAS chr1-1 0411 ERAD sec Dsk2p Rad23p Uba1p complex (PAS_chr1-1_0411_ERAD7C_sec_Dsk2p_Rad23p_Uba1p_complex)
   PAS_chr1-1_0411_misf_G6 => PAS_chr1-1_0411_misfolding  (cytoplasm)

4408. PAS_chr1-1_0411_degradation_misfolding_c
   PAS_chr1-1_0411_misfolding => PAS_chr1-1_0411_subunit  (cytoplasm)

4409. r_PAS_chr1-1_0411_subunit_degradation
   543 H2O + 543 ATP + PAS_chr1-1_0411_subunit => 543 H+ + 543 Phosphate + 13 L-Glutamine + 14 L-Glutamate + 543 ADP + 11 L-Methionine + 24 L-Serine + 12 L-Alanine + 16 L-Aspartate + 33 Glycine + 20 L-Asparagine + 16 L-Arginine + 12 L-Tryptophan + 29 L-Phenylalanine + 20 L-Lysine + 25 L-Tyrosine + 18 L-Threonine + 9 L-Cysteine + 63 L-Leucine + 7 L-Histidine + 26 L-Valine + 17 L-Proline + 34 L-Isoleucine  (cytoplasm)

4410. PAS_chr1-1_0411_COPII_TransM_ERGL1B_sec_Sec12p_Sar1p_Sec23p_Sec24p_Bet1p_Bos1p_complex Pre budding complex forming for soluble proteins (PAS_chr1-1_0411_COPII_TransM_ERGL1B_sec_Sec12p_Sar1p_Sec23p_Sec24p_Bet1p_Bos1p_complex)
   H2O + GTP + PAS_chr1-1_0411 => Phosphate + H+ + GDP + PAS_chr1-1_0411_COP_coated  (endoplasmic reticulum)

4411. PAS_chr1-1_0411_COPII_TransM_ERGL1B_sec_Sec12p_Sar1p_Shl23p_Lst1p_Bet1p_Bos1p_complex Pre budding complex forming for soluble proteins (PAS_chr1-1_0411_COPII_TransM_ERGL1B_sec_Sec12p_Sar1p_Shl23p_Lst1p_Bet1p_Bos1p_complex)
   H2O + GTP + PAS_chr1-1_0411 => Phosphate + H+ + GDP + PAS_chr1-1_0411_COP_coated  (endoplasmic reticulum)

4412. PAS_chr1-1_0411 Mature (PAS_chr1-1_0411_Mature)
   PAS_chr1-1_0411 => PAS_chr1-1_0411_mature  (Golgi)

4413. PAS_chr1-1_0418_degradation_misfolding_c
   PAS_chr1-1_0418_misfolding => PAS_chr1-1_0418_subunit  (cytoplasm)

4414. r_PAS_chr1-1_0418_subunit_degradation
   339 H2O + 339 ATP + PAS_chr1-1_0418_subunit => 339 H+ + 339 Phosphate + 6 L-Glutamine + 7 L-Glutamate + 339 ADP + 6 L-Methionine + 19 L-Serine + 24 L-Alanine + 9 L-Aspartate + 24 Glycine + 10 L-Asparagine + 4 L-Arginine + 7 L-Tryptophan + 19 L-Phenylalanine + 5 L-Lysine + 10 L-Tyrosine + 23 L-Threonine + 4 L-Cysteine + 27 L-Leucine + 3 L-Histidine + 23 L-Valine + 13 L-Proline + 19 L-Isoleucine  (cytoplasm)

4415. PAS chr1-1 0418 M8 GLNG Golgi N linked glycosylation I sec Och1p complex (PAS_chr1-1_0418_GLNG_Golgi_N_linked_glycosylation_I_sec_Och1p_complex)
   GDP-D-mannose + PAS_chr1-1_0418_M8 => GDP + PAS_chr1-1_0418_M8_GNG_G1  (Golgi)

4416. PAS chr1-1 0418 M8 GLNG Golgi N linked glycosylation II sec MPOLI complex (PAS_chr1-1_0418_GLNG_Golgi_N_linked_glycosylation_II_sec_MPOLI_complex)
   1.8 GDP-D-mannose + PAS_chr1-1_0418_M8_GNG_G1 => 1.8 GDP + PAS_chr1-1_0418_M8_GNG_G2  (Golgi)

4417. PAS chr1-1 0418 M8 GLNG Golgi N linked glycosylation III sec MPoLII complex (PAS_chr1-1_0418_GLNG_Golgi_N_linked_glycosylation_III_sec_MPoLII_complex)
   6 GDP-D-mannose + PAS_chr1-1_0418_M8_GNG_G2 => 6 GDP + PAS_chr1-1_0418_M8_GNG_G3  (Golgi)

4418. PAS chr1-1 0418 M8 GLNG Golgi N linked glycosylation II sec Mnn2pA complex (PAS_chr1-1_0418_GLNG_Golgi_N_linked_glycosylation_II_sec_Mnn2pA_complex)
   0.2 GDP-D-mannose + PAS_chr1-1_0418_M8_GNG_G3 => 0.2 GDP + PAS_chr1-1_0418_M8_GNG_G4  (Golgi)

4419. PAS_chr1-1_0418_M8_GNG_G4 Mature (PAS_chr1-1_0418_Mature)
   PAS_chr1-1_0418_M8_GNG_G4 => PAS_chr1-1_0418_M8_GNG_G4_mature  (Golgi)

4420. PAS chr1-1 0418 M8 GLNG Golgi N linked glycosylation II sec Mnn2pB complex (PAS_chr1-1_0418_GLNG_Golgi_N_linked_glycosylation_II_sec_Mnn2pB_complex)
   0.2 GDP-D-mannose + PAS_chr1-1_0418_M8_GNG_G3 => 0.2 GDP + PAS_chr1-1_0418_M8_GNG_G4  (Golgi)

4421. PAS chr1-1 0418 M8 GLNG Golgi N linked glycosylation II sec Mnn2pC complex (PAS_chr1-1_0418_GLNG_Golgi_N_linked_glycosylation_II_sec_Mnn2pC_complex)
   0.2 GDP-D-mannose + PAS_chr1-1_0418_M8_GNG_G3 => 0.2 GDP + PAS_chr1-1_0418_M8_GNG_G4  (Golgi)

4422. PAS_chr1-1_0420_degradation_misfolding_c
   PAS_chr1-1_0420_misfolding => PAS_chr1-1_0420_subunit  (cytoplasm)

4423. r_PAS_chr1-1_0420_subunit_degradation
   354 H2O + 354 ATP + PAS_chr1-1_0420_subunit => 354 H+ + 354 Phosphate + 5 L-Glutamine + 9 L-Glutamate + 354 ADP + 6 L-Methionine + 30 L-Serine + 16 L-Alanine + 16 L-Aspartate + 17 Glycine + 8 L-Asparagine + 13 L-Arginine + 3 L-Tryptophan + 27 L-Phenylalanine + 15 L-Lysine + 7 L-Tyrosine + 13 L-Threonine + 5 L-Cysteine + 38 L-Leucine + 7 L-Histidine + 12 L-Valine + 13 L-Proline + 14 L-Isoleucine  (cytoplasm)

4424. PAS chr1-1 0420 M8 GLNG Golgi N linked glycosylation I sec Och1p complex (PAS_chr1-1_0420_GLNG_Golgi_N_linked_glycosylation_I_sec_Och1p_complex)
   GDP-D-mannose + PAS_chr1-1_0420_M8 => GDP + PAS_chr1-1_0420_M8_GNG_G1  (Golgi)

4425. PAS chr1-1 0420 M8 GLNG Golgi N linked glycosylation II sec MPOLI complex (PAS_chr1-1_0420_GLNG_Golgi_N_linked_glycosylation_II_sec_MPOLI_complex)
   1.8 GDP-D-mannose + PAS_chr1-1_0420_M8_GNG_G1 => 1.8 GDP + PAS_chr1-1_0420_M8_GNG_G2  (Golgi)

4426. PAS chr1-1 0420 M8 GLNG Golgi N linked glycosylation III sec MPoLII complex (PAS_chr1-1_0420_GLNG_Golgi_N_linked_glycosylation_III_sec_MPoLII_complex)
   6 GDP-D-mannose + PAS_chr1-1_0420_M8_GNG_G2 => 6 GDP + PAS_chr1-1_0420_M8_GNG_G3  (Golgi)

4427. PAS chr1-1 0420 M8 GLNG Golgi N linked glycosylation II sec Mnn2pA complex (PAS_chr1-1_0420_GLNG_Golgi_N_linked_glycosylation_II_sec_Mnn2pA_complex)
   0.2 GDP-D-mannose + PAS_chr1-1_0420_M8_GNG_G3 => 0.2 GDP + PAS_chr1-1_0420_M8_GNG_G4  (Golgi)

4428. PAS_chr1-1_0420_M8_GNG_G4 Mature (PAS_chr1-1_0420_Mature)
   PAS_chr1-1_0420_M8_GNG_G4 => PAS_chr1-1_0420_M8_GNG_G4_mature  (Golgi)

4429. PAS chr1-1 0420 M8 GLNG Golgi N linked glycosylation II sec Mnn2pB complex (PAS_chr1-1_0420_GLNG_Golgi_N_linked_glycosylation_II_sec_Mnn2pB_complex)
   0.2 GDP-D-mannose + PAS_chr1-1_0420_M8_GNG_G3 => 0.2 GDP + PAS_chr1-1_0420_M8_GNG_G4  (Golgi)

4430. PAS chr1-1 0420 M8 GLNG Golgi N linked glycosylation II sec Mnn2pC complex (PAS_chr1-1_0420_GLNG_Golgi_N_linked_glycosylation_II_sec_Mnn2pC_complex)
   0.2 GDP-D-mannose + PAS_chr1-1_0420_M8_GNG_G3 => 0.2 GDP + PAS_chr1-1_0420_M8_GNG_G4  (Golgi)

4431. PAS_chr1-1_0428_degradation_misfolding_c
   PAS_chr1-1_0428_misfolding => PAS_chr1-1_0428_subunit  (cytoplasm)

4432. r_PAS_chr1-1_0428_subunit_degradation
   1415 H2O + 1415 ATP + PAS_chr1-1_0428_subunit => 1415 H+ + 1415 Phosphate + 34 L-Glutamine + 57 L-Glutamate + 1415 ADP + 36 L-Methionine + 80 L-Serine + 85 L-Alanine + 73 L-Aspartate + 66 Glycine + 47 L-Asparagine + 43 L-Arginine + 16 L-Tryptophan + 51 L-Phenylalanine + 62 L-Lysine + 28 L-Tyrosine + 60 L-Threonine + 18 L-Cysteine + 85 L-Leucine + 20 L-Histidine + 108 L-Valine + 47 L-Proline + 74 L-Isoleucine  (cytoplasm)

4433. PAS chr1-1 0428 M8 GLNG Golgi N linked glycosylation I sec Och1p complex (PAS_chr1-1_0428_GLNG_Golgi_N_linked_glycosylation_I_sec_Och1p_complex)
   2 GDP-D-mannose + PAS_chr1-1_0428_M8 => 2 GDP + PAS_chr1-1_0428_M8_GNG_G1  (Golgi)

4434. PAS chr1-1 0428 M8 GLNG Golgi N linked glycosylation II sec MPOLI complex (PAS_chr1-1_0428_GLNG_Golgi_N_linked_glycosylation_II_sec_MPOLI_complex)
   3.6 GDP-D-mannose + PAS_chr1-1_0428_M8_GNG_G1 => 3.6 GDP + PAS_chr1-1_0428_M8_GNG_G2  (Golgi)

4435. PAS chr1-1 0428 M8 GLNG Golgi N linked glycosylation III sec MPoLII complex (PAS_chr1-1_0428_GLNG_Golgi_N_linked_glycosylation_III_sec_MPoLII_complex)
   12 GDP-D-mannose + PAS_chr1-1_0428_M8_GNG_G2 => 12 GDP + PAS_chr1-1_0428_M8_GNG_G3  (Golgi)

4436. PAS chr1-1 0428 M8 GLNG Golgi N linked glycosylation II sec Mnn2pA complex (PAS_chr1-1_0428_GLNG_Golgi_N_linked_glycosylation_II_sec_Mnn2pA_complex)
   0.4 GDP-D-mannose + PAS_chr1-1_0428_M8_GNG_G3 => 0.4 GDP + PAS_chr1-1_0428_M8_GNG_G4  (Golgi)

4437. PAS_chr1-1_0428_M8_GNG_G4 Mature (PAS_chr1-1_0428_Mature)
   PAS_chr1-1_0428_M8_GNG_G4 => PAS_chr1-1_0428_M8_GNG_G4_mature  (Golgi)

4438. PAS chr1-1 0428 M8 GLNG Golgi N linked glycosylation II sec Mnn2pB complex (PAS_chr1-1_0428_GLNG_Golgi_N_linked_glycosylation_II_sec_Mnn2pB_complex)
   0.4 GDP-D-mannose + PAS_chr1-1_0428_M8_GNG_G3 => 0.4 GDP + PAS_chr1-1_0428_M8_GNG_G4  (Golgi)

4439. PAS chr1-1 0428 M8 GLNG Golgi N linked glycosylation II sec Mnn2pC complex (PAS_chr1-1_0428_GLNG_Golgi_N_linked_glycosylation_II_sec_Mnn2pC_complex)
   0.4 GDP-D-mannose + PAS_chr1-1_0428_M8_GNG_G3 => 0.4 GDP + PAS_chr1-1_0428_M8_GNG_G4  (Golgi)

4440. PAS_chr1-1_0432 folding into m (PAS_chr1-1_0432_folding_m)
   PAS_chr1-1_0432_peptide => PAS_chr1-1_0432_folding  (mitochondrion)

4441. PAS_chr1-1_0432 Misfolding (PAS_chr1-1_0432_misfold_m)
   PAS_chr1-1_0432_folding => PAS_chr1-1_0432_misfolding  (mitochondrion)

4442. PAS_chr1-1_0432 Misfolding (PAS_chr1-1_0432_degradation_misfolding_m)
   PAS_chr1-1_0432_misfolding => PAS_chr1-1_0432_subunit  (mitochondrion)

4443. PAS_chr1-1_0447_DSB_PDI_BIP_NEFS_complex Formation of folding complex with Kar2ATP and disulfide bond formation (PAS_chr1-1_0447_DSB_sec_BIP_NEFS_complex)
   9.175 ATP + 9.175 H2O + PAS_chr1-1_0447 => 9.175 ADP + 9.175 Phosphate + 9.175 H+ + PAS_chr1-1_0447_Kar2ATPcplx  (endoplasmic reticulum)

4444. PAS_chr1-1_0447_degradation_misfolding_c
   PAS_chr1-1_0447_misfolding => PAS_chr1-1_0447_subunit  (cytoplasm)

4445. r_PAS_chr1-1_0447_subunit_degradation
   477 H2O + 477 ATP + PAS_chr1-1_0447_subunit => 477 H+ + 477 Phosphate + 9 L-Glutamine + 27 L-Glutamate + 477 ADP + 2 L-Methionine + 21 L-Serine + 29 L-Alanine + 25 L-Aspartate + 23 Glycine + 13 L-Asparagine + 16 L-Arginine + 5 L-Tryptophan + 19 L-Phenylalanine + 26 L-Lysine + 8 L-Tyrosine + 21 L-Threonine + 3 L-Cysteine + 36 L-Leucine + 10 L-Histidine + 26 L-Valine + 26 L-Proline + 23 L-Isoleucine  (cytoplasm)

4446. PAS chr1-1 0447 DSB OG M1 M8 GLNG Golgi N linked glycosylation I sec Och1p complex (PAS_chr1-1_0447_GLNG_Golgi_N_linked_glycosylation_I_sec_Och1p_complex)
   GDP-D-mannose + PAS_chr1-1_0447_DSB_OG_M1_M8 => GDP + PAS_chr1-1_0447_DSB_OG_M1_M8_GNG_G1  (Golgi)

4447. PAS chr1-1 0447 DSB OG M1 M8 GLNG Golgi N linked glycosylation II sec MPOLI complex (PAS_chr1-1_0447_GLNG_Golgi_N_linked_glycosylation_II_sec_MPOLI_complex)
   1.8 GDP-D-mannose + PAS_chr1-1_0447_DSB_OG_M1_M8_GNG_G1 => 1.8 GDP + PAS_chr1-1_0447_DSB_OG_M1_M8_GNG_G2  (Golgi)

4448. PAS chr1-1 0447 DSB OG M1 M8 GLNG Golgi N linked glycosylation III sec MPoLII complex (PAS_chr1-1_0447_GLNG_Golgi_N_linked_glycosylation_III_sec_MPoLII_complex)
   6 GDP-D-mannose + PAS_chr1-1_0447_DSB_OG_M1_M8_GNG_G2 => 6 GDP + PAS_chr1-1_0447_DSB_OG_M1_M8_GNG_G3  (Golgi)

4449. PAS chr1-1 0447 DSB OG M1 M8 GLNG Golgi N linked glycosylation II sec Mnn2pA complex (PAS_chr1-1_0447_GLNG_Golgi_N_linked_glycosylation_II_sec_Mnn2pA_complex)
   0.2 GDP-D-mannose + PAS_chr1-1_0447_DSB_OG_M1_M8_GNG_G3 => 0.2 GDP + PAS_chr1-1_0447_DSB_OG_M1_M8_GNG_G4  (Golgi)

4450. PAS chr1-1 0447 DSB OG M1 M8 GNG G4 GLOG Golgi O linked manosylation I sec KTR complex (PAS_chr1-1_0447_GLOG_Golgi_O_linked_manosylation_I_sec_KTR_complex)
   4 GDP-D-mannose + PAS_chr1-1_0447_DSB_OG_M1_M8_GNG_G4 => 4 GDP + PAS_chr1-1_0447_DSB_OG_M1_M8_GNG_G4_GOG_G1  (Golgi)

4451. PAS_chr1-1_0447_DSB_OG_M1_M8_GNG_G4_GOG_G1 Mature (PAS_chr1-1_0447_Mature)
   PAS_chr1-1_0447_DSB_OG_M1_M8_GNG_G4_GOG_G1 => PAS_chr1-1_0447_DSB_OG_M1_M8_GNG_G4_GOG_G1_mature  (Golgi)

4452. PAS chr1-1 0447 DSB OG M1 M8 GLNG Golgi N linked glycosylation II sec Mnn2pB complex (PAS_chr1-1_0447_GLNG_Golgi_N_linked_glycosylation_II_sec_Mnn2pB_complex)
   0.2 GDP-D-mannose + PAS_chr1-1_0447_DSB_OG_M1_M8_GNG_G3 => 0.2 GDP + PAS_chr1-1_0447_DSB_OG_M1_M8_GNG_G4  (Golgi)

4453. PAS chr1-1 0447 DSB OG M1 M8 GLNG Golgi N linked glycosylation II sec Mnn2pC complex (PAS_chr1-1_0447_GLNG_Golgi_N_linked_glycosylation_II_sec_Mnn2pC_complex)
   0.2 GDP-D-mannose + PAS_chr1-1_0447_DSB_OG_M1_M8_GNG_G3 => 0.2 GDP + PAS_chr1-1_0447_DSB_OG_M1_M8_GNG_G4  (Golgi)

4454. PAS chr1-1 0459 GPI G6 ERAD sec Dsk2p Rad23p Uba1p complex (PAS_chr1-1_0459_ERAD7C_sec_Dsk2p_Rad23p_Uba1p_complex)
   PAS_chr1-1_0459_GPI_G6_misf_G6 => PAS_chr1-1_0459_misfolding  (cytoplasm)

4455. PAS_chr1-1_0459_degradation_misfolding_c
   PAS_chr1-1_0459_misfolding => PAS_chr1-1_0459_subunit  (cytoplasm)

4456. r_PAS_chr1-1_0459_subunit_degradation
   310 H2O + 310 ATP + PAS_chr1-1_0459_subunit => 310 H+ + 310 Phosphate + 7 L-Glutamine + 17 L-Glutamate + 310 ADP + 3 L-Methionine + 14 L-Serine + 19 L-Alanine + 14 L-Aspartate + 17 Glycine + 7 L-Asparagine + 11 L-Arginine + 2 L-Tryptophan + 17 L-Phenylalanine + 16 L-Lysine + 6 L-Tyrosine + 9 L-Threonine + L-Cysteine + 32 L-Leucine + 2 L-Histidine + 26 L-Valine + 9 L-Proline + 11 L-Isoleucine  (cytoplasm)

4457. PAS_chr1-1_0459_GPI_G6 Mature (PAS_chr1-1_0459_Mature)
   PAS_chr1-1_0459_GPI_G6 => PAS_chr1-1_0459_GPI_G6_mature  (Golgi)

4458. PAS_chr1-1_0459_GPI_G6_mature_GLER3_final demand (PAS_chr1-1_0459_GLER3_Final_demand)
   PAS_chr1-1_0459_mature => PAS_chr1-1_0459_folding  (endoplasmic reticulum)

4459. PAS_chr1-1_0475 folding into m (PAS_chr1-1_0475_folding_m)
   PAS_chr1-1_0475_peptide => PAS_chr1-1_0475_folding  (mitochondrion)

4460. PAS_chr1-1_0475 Misfolding (PAS_chr1-1_0475_misfold_m)
   PAS_chr1-1_0475_folding => PAS_chr1-1_0475_misfolding  (mitochondrion)

4461. PAS_chr1-1_0475 Misfolding (PAS_chr1-1_0475_degradation_misfolding_m)
   PAS_chr1-1_0475_misfolding => PAS_chr1-1_0475_subunit  (mitochondrion)

4462. PAS_chr1-1_0484 folding into m (PAS_chr1-1_0484_folding_m)
   PAS_chr1-1_0484_peptide => PAS_chr1-1_0484_folding  (mitochondrion)

4463. PAS_chr1-1_0484 Misfolding (PAS_chr1-1_0484_misfold_m)
   PAS_chr1-1_0484_folding => PAS_chr1-1_0484_misfolding  (mitochondrion)

4464. PAS_chr1-1_0484 Misfolding (PAS_chr1-1_0484_degradation_misfolding_m)
   PAS_chr1-1_0484_misfolding => PAS_chr1-1_0484_subunit  (mitochondrion)

4465. PAS_chr1-1_0498_degradation_misfolding_c
   PAS_chr1-1_0498_misfolding => PAS_chr1-1_0498_subunit  (cytoplasm)

4466. r_PAS_chr1-1_0498_subunit_degradation
   332 H2O + 332 ATP + PAS_chr1-1_0498_subunit => 332 H+ + 332 Phosphate + 9 L-Glutamine + 6 L-Glutamate + 332 ADP + 2 L-Methionine + 18 L-Serine + 18 L-Alanine + 10 L-Aspartate + 19 Glycine + 7 L-Asparagine + 10 L-Arginine + 8 L-Tryptophan + 19 L-Phenylalanine + 14 L-Lysine + 10 L-Tyrosine + 17 L-Threonine + 8 L-Cysteine + 30 L-Leucine + 5 L-Histidine + 16 L-Valine + 18 L-Proline + 13 L-Isoleucine  (cytoplasm)

4467. PAS chr1-1 0498 OG M1 GLOG Golgi O linked manosylation I sec KTR complex (PAS_chr1-1_0498_GLOG_Golgi_O_linked_manosylation_I_sec_KTR_complex)
   2 GDP-D-mannose + PAS_chr1-1_0498_OG_M1 => 2 GDP + PAS_chr1-1_0498_OG_M1_GOG_G1  (Golgi)

4468. PAS_chr1-1_0498_OG_M1_GOG_G1 Mature (PAS_chr1-1_0498_Mature)
   PAS_chr1-1_0498_OG_M1_GOG_G1 => PAS_chr1-1_0498_OG_M1_GOG_G1_mature  (Golgi)

4469. PAS_chr1-3_0024 folding into m (PAS_chr1-3_0024_folding_m)
   PAS_chr1-3_0024_peptide => PAS_chr1-3_0024_folding  (mitochondrion)

4470. PAS_chr1-3_0024 Misfolding (PAS_chr1-3_0024_misfold_m)
   PAS_chr1-3_0024_folding => PAS_chr1-3_0024_misfolding  (mitochondrion)

4471. PAS_chr1-3_0024 Misfolding (PAS_chr1-3_0024_degradation_misfolding_m)
   PAS_chr1-3_0024_misfolding => PAS_chr1-3_0024_subunit  (mitochondrion)

4472. PAS_chr1-3_0052 folding into m (PAS_chr1-3_0052_folding_m)
   PAS_chr1-3_0052_peptide => PAS_chr1-3_0052_folding  (mitochondrion)

4473. PAS_chr1-3_0052 Misfolding (PAS_chr1-3_0052_misfold_m)
   PAS_chr1-3_0052_folding => PAS_chr1-3_0052_misfolding  (mitochondrion)

4474. PAS_chr1-3_0052 Misfolding (PAS_chr1-3_0052_degradation_misfolding_m)
   PAS_chr1-3_0052_misfolding => PAS_chr1-3_0052_subunit  (mitochondrion)

4475. PAS_chr1-3_0066_degradation_misfolding_c
   PAS_chr1-3_0066_misfolding => PAS_chr1-3_0066_subunit  (cytoplasm)

4476. r_PAS_chr1-3_0066_subunit_degradation
   1110 H2O + 1110 ATP + PAS_chr1-3_0066_subunit => 1110 H+ + 1110 Phosphate + 37 L-Glutamine + 47 L-Glutamate + 1110 ADP + 23 L-Methionine + 70 L-Serine + 39 L-Alanine + 48 L-Aspartate + 50 Glycine + 48 L-Asparagine + 36 L-Arginine + 13 L-Tryptophan + 58 L-Phenylalanine + 36 L-Lysine + 34 L-Tyrosine + 49 L-Threonine + 7 L-Cysteine + 96 L-Leucine + 21 L-Histidine + 59 L-Valine + 21 L-Proline + 63 L-Isoleucine  (cytoplasm)

4477. PAS chr1-3 0066 M8 GLNG Golgi N linked glycosylation I sec Och1p complex (PAS_chr1-3_0066_GLNG_Golgi_N_linked_glycosylation_I_sec_Och1p_complex)
   2 GDP-D-mannose + PAS_chr1-3_0066_M8 => 2 GDP + PAS_chr1-3_0066_M8_GNG_G1  (Golgi)

4478. PAS chr1-3 0066 M8 GLNG Golgi N linked glycosylation II sec MPOLI complex (PAS_chr1-3_0066_GLNG_Golgi_N_linked_glycosylation_II_sec_MPOLI_complex)
   3.6 GDP-D-mannose + PAS_chr1-3_0066_M8_GNG_G1 => 3.6 GDP + PAS_chr1-3_0066_M8_GNG_G2  (Golgi)

4479. PAS chr1-3 0066 M8 GLNG Golgi N linked glycosylation III sec MPoLII complex (PAS_chr1-3_0066_GLNG_Golgi_N_linked_glycosylation_III_sec_MPoLII_complex)
   12 GDP-D-mannose + PAS_chr1-3_0066_M8_GNG_G2 => 12 GDP + PAS_chr1-3_0066_M8_GNG_G3  (Golgi)

4480. PAS chr1-3 0066 M8 GLNG Golgi N linked glycosylation II sec Mnn2pA complex (PAS_chr1-3_0066_GLNG_Golgi_N_linked_glycosylation_II_sec_Mnn2pA_complex)
   0.4 GDP-D-mannose + PAS_chr1-3_0066_M8_GNG_G3 => 0.4 GDP + PAS_chr1-3_0066_M8_GNG_G4  (Golgi)

4481. PAS_chr1-3_0066_M8_GNG_G4 Mature (PAS_chr1-3_0066_Mature)
   PAS_chr1-3_0066_M8_GNG_G4 => PAS_chr1-3_0066_M8_GNG_G4_mature  (Golgi)

4482. PAS chr1-3 0066 M8 GLNG Golgi N linked glycosylation II sec Mnn2pB complex (PAS_chr1-3_0066_GLNG_Golgi_N_linked_glycosylation_II_sec_Mnn2pB_complex)
   0.4 GDP-D-mannose + PAS_chr1-3_0066_M8_GNG_G3 => 0.4 GDP + PAS_chr1-3_0066_M8_GNG_G4  (Golgi)

4483. PAS chr1-3 0066 M8 GLNG Golgi N linked glycosylation II sec Mnn2pC complex (PAS_chr1-3_0066_GLNG_Golgi_N_linked_glycosylation_II_sec_Mnn2pC_complex)
   0.4 GDP-D-mannose + PAS_chr1-3_0066_M8_GNG_G3 => 0.4 GDP + PAS_chr1-3_0066_M8_GNG_G4  (Golgi)

4484. PAS_chr1-3_0070 folding into m (PAS_chr1-3_0070_folding_m)
   PAS_chr1-3_0070_peptide => PAS_chr1-3_0070_folding  (mitochondrion)

4485. PAS_chr1-3_0070 Misfolding (PAS_chr1-3_0070_misfold_m)
   PAS_chr1-3_0070_folding => PAS_chr1-3_0070_misfolding  (mitochondrion)

4486. PAS_chr1-3_0070 Misfolding (PAS_chr1-3_0070_degradation_misfolding_m)
   PAS_chr1-3_0070_misfolding => PAS_chr1-3_0070_subunit  (mitochondrion)

4487. PAS chr1-3 0081 ERAD misfold sec Kar2p complex (PAS_chr1-3_0081_misfold_ERAD_sec_Kar2p_complex)
   17 ATP + 17 H2O + PAS_chr1-3_0081 => 17 ADP + 17 Phosphate + 17 H+ + PAS_chr1-3_0081_misf  (endoplasmic reticulum)

4488. PAS_chr1-3_0081_ERAD2B
   PAS_chr1-3_0081_misf => PAS_chr1-3_0081_misf_G1  (endoplasmic reticulum)

4489. PAS_chr1-3_0081_ER no real function3 (PAS_chr1-3_0081_ERAD3B)
   PAS_chr1-3_0081_misf_G1 => PAS_chr1-3_0081_misf_G2  (endoplasmic reticulum)

4490. PAS_chr1-3_0081_ER no real function4 (PAS_chr1-3_0081_ERAD4B)
   PAS_chr1-3_0081_misf_G2 => PAS_chr1-3_0081_misf_G3  (endoplasmic reticulum)

4491. PAS chr1-3 0081 GPImisfoldII (PAS_chr1-3_0081_ERAD5B)
   PAS_chr1-3_0081_misf_G3 => PAS_chr1-3_0081_misf_G4  (endoplasmic reticulum)

4492. PAS chr1-3 0081 sec Ubc6p Ubc7p Hrd1p Hrd3p Der1p complex (PAS_chr1-3_0081_ERADM_sec_Ubc6p_Ubc7p_Hrd1p_Hrd3p_Der1p_complex)
   PAS_chr1-3_0081_misf_G4 => PAS_chr1-3_0081_misf_G5  (endoplasmic reticulum)

4493. PAS_chr1-3_0081_ERADM2_sec_Ubc6p_Ubc7p_Doa10p_complex
   PAS_chr1-3_0081_misf_G4 => PAS_chr1-3_0081_misf_G5  (endoplasmic reticulum)

4494. PAS_chr1-3_0081_cycle_accumulation
   PAS_chr1-3_0081_misf => PAS_chr1-3_0081_misf2  (endoplasmic reticulum)

4495. PAS chr1-3 0081 cycle accumulation sec acc kar2p complex (PAS_chr1-3_0081_cycle_accumulation_sec_acc_Kar2p_complex)
   170 ATP + 170 H2O + PAS_chr1-3_0081_misf2 => 170 ADP + 170 Phosphate + 170 H+ + PAS_chr1-3_0081_misfolding_acc  (endoplasmic reticulum)

4496. PAS chr1-3 0081 ERAD sec Dsk2p Rad23p Uba1p complex (PAS_chr1-3_0081_ERAD7C_sec_Dsk2p_Rad23p_Uba1p_complex)
   PAS_chr1-3_0081_misf_G6 => PAS_chr1-3_0081_misfolding  (cytoplasm)

4497. PAS_chr1-3_0081_degradation_misfolding_c
   PAS_chr1-3_0081_misfolding => PAS_chr1-3_0081_subunit  (cytoplasm)

4498. r_PAS_chr1-3_0081_subunit_degradation
   859 H2O + 859 ATP + PAS_chr1-3_0081_subunit => 859 H+ + 859 Phosphate + 21 L-Glutamine + 48 L-Glutamate + 859 ADP + 13 L-Methionine + 51 L-Serine + 50 L-Alanine + 22 L-Aspartate + 36 Glycine + 22 L-Asparagine + 35 L-Arginine + 3 L-Tryptophan + 29 L-Phenylalanine + 51 L-Lysine + 21 L-Tyrosine + 43 L-Threonine + 8 L-Cysteine + 71 L-Leucine + 11 L-Histidine + 47 L-Valine + 33 L-Proline + 47 L-Isoleucine  (cytoplasm)

4499. PAS_chr1-3_0081_COPII_TransM_ERGL1B_sec_Sec12p_Sar1p_Sec23p_Sec24p_Bet1p_Bos1p_complex Pre budding complex forming for soluble proteins (PAS_chr1-3_0081_COPII_TransM_ERGL1B_sec_Sec12p_Sar1p_Sec23p_Sec24p_Bet1p_Bos1p_complex)
   H2O + GTP + PAS_chr1-3_0081 => Phosphate + H+ + GDP + PAS_chr1-3_0081_COP_coated  (endoplasmic reticulum)

4500. PAS_chr1-3_0081_COPII_TransM_ERGL1B_sec_Sec12p_Sar1p_Shl23p_Lst1p_Bet1p_Bos1p_complex Pre budding complex forming for soluble proteins (PAS_chr1-3_0081_COPII_TransM_ERGL1B_sec_Sec12p_Sar1p_Shl23p_Lst1p_Bet1p_Bos1p_complex)
   H2O + GTP + PAS_chr1-3_0081 => Phosphate + H+ + GDP + PAS_chr1-3_0081_COP_coated  (endoplasmic reticulum)

4501. PAS_chr1-3_0081 Mature (PAS_chr1-3_0081_Mature)
   PAS_chr1-3_0081 => PAS_chr1-3_0081_mature  (Golgi)

4502. PAS_chr1-3_0083 folding into n (PAS_chr1-3_0083_folding_n)
   PAS_chr1-3_0083_peptide => PAS_chr1-3_0083_folding  (nucleus)